AGORA2 Escherichia coli HM26: Peptide metabolism
Organism: Escherichia coli HM26
18 reactions and 10 genes.

1. Hydrolysis of L-alanyl-L-aspartate, EC 3.4.11.23
   L-alanyl-L-aspartate + H2O <=> L-alanine + L-aspartate  (cytosol)
   Genes: (HM26_RS01875 or WP_001018194.1) or HM26_RS00290 or HM26_RS06760 or HM26_RS05965 or HM26_RS18180 or HM26_RS12005 or (WP_000133560.1 or HM26_RS07425) or (HM26_RS00535 or HM26_RS12005)

2. Hydrolysis of L-alanyl-L-glutamine, EC 3.4.11.23
   L-alanyl-L-glutamine + H2O <=> L-alanine + L-glutamine  (cytosol)
   Genes: (HM26_RS01875 or WP_001018194.1) or HM26_RS00290 or HM26_RS06760 or HM26_RS05965 or HM26_RS18180 or HM26_RS12005 or (WP_000133560.1 or HM26_RS07425) or (HM26_RS12005 or HM26_RS00535)

3. Hydrolysis of L-alanyl-L-glutamate, EC 3.4.11.23
   L-alanyl-L-glutamate + H2O <=> L-alanine + L-glutamate  (cytosol)
   Genes: (HM26_RS01875 or WP_001018194.1) or HM26_RS00290 or HM26_RS06760 or HM26_RS05965 or HM26_RS18180 or HM26_RS12005 or (HM26_RS07425 or WP_000133560.1) or (HM26_RS00535 or HM26_RS12005)

4. Hydrolysis of L-alanylglycine, EC 3.4.11.23
   L-alanylglycine + H2O <=> L-alanine + Glycine  (cytosol)
   Genes: (HM26_RS01875 or WP_001018194.1) or HM26_RS00290 or HM26_RS06760 or HM26_RS05965 or HM26_RS18180 or HM26_RS12005 or (HM26_RS07425 or WP_000133560.1) or (HM26_RS00535 or HM26_RS12005)

5. Hydrolysis of L-alanyl-L-histidine, EC 3.4.11.23
   L-alanyl-L-histidine + H2O <=> L-alanine + L-histidine  (cytosol)
   Genes: (WP_001018194.1 or HM26_RS01875) or HM26_RS00290 or HM26_RS06760 or HM26_RS05965 or HM26_RS18180 or HM26_RS12005 or (WP_000133560.1 or HM26_RS07425) or (HM26_RS00535 or HM26_RS12005)

6. Hydrolysis of L-alanyl-L-leucine, EC 3.4.11.23
   L-alanyl-L-leucine + H2O <=> L-alanine + L-leucine  (cytosol)
   Genes: (WP_001018194.1 or HM26_RS01875) or HM26_RS00290 or HM26_RS06760 or HM26_RS05965 or HM26_RS18180 or HM26_RS12005 or (HM26_RS07425 or WP_000133560.1) or (HM26_RS12005 or HM26_RS00535)

7. Hydrolysis of L-alanyl-L-threonine, EC 3.4.11.23
   L-alanyl-L-threonine + H2O <=> L-alanine + L-threonine  (cytosol)
   Genes: (WP_001018194.1 or HM26_RS01875) or HM26_RS00290 or HM26_RS06760 or HM26_RS05965 or HM26_RS18180 or HM26_RS12005 or (WP_000133560.1 or HM26_RS07425) or (HM26_RS00535 or HM26_RS12005)

8. Hydrolysis of L-methionyl-L-alanine, EC 3.4.11.23
   H2O + L-methionyl-L-alanine <=> L-alanine + L-methionine  (cytosol)
   Genes: (WP_001018194.1 or HM26_RS01875) or HM26_RS00290 or HM26_RS06760 or HM26_RS05965 or HM26_RS18180 or HM26_RS12005 or (HM26_RS07425 or WP_000133560.1) or (HM26_RS00535 or HM26_RS12005)

9. Hydrolysis of Glycyl-L-methionine, EC 3.4.11.23
   Glycyl-L-methionine + H2O <=> Glycine + L-methionine  (cytosol)
   Genes: (WP_001018194.1 or HM26_RS01875) or HM26_RS00290 or HM26_RS06760 or HM26_RS05965 or HM26_RS18180 or HM26_RS12005 or (HM26_RS07425 or WP_000133560.1) or (HM26_RS12005 or HM26_RS00535)

10. Hydrolysis of Glycyl-L-asparagine, EC 3.4.11.23
   Glycyl-L-asparagine + H2O <=> L-asparagine + Glycine  (cytosol)
   Genes: (WP_001018194.1 or HM26_RS01875) or HM26_RS00290 or HM26_RS06760 or HM26_RS05965 or HM26_RS18180 or HM26_RS12005 or (HM26_RS07425 or WP_000133560.1) or (HM26_RS00535 or HM26_RS12005)

11. Hydrolysis of Glycyl-L-aspartate, EC 3.4.11.23
   Glycyl-L-aspartate + H2O <=> L-aspartate + Glycine  (cytosol)
   Genes: (WP_001018194.1 or HM26_RS01875) or HM26_RS00290 or HM26_RS06760 or HM26_RS05965 or HM26_RS18180 or HM26_RS12005 or (WP_000133560.1 or HM26_RS07425) or (HM26_RS00535 or HM26_RS12005)

12. Hydrolysis of Glycyl-L-glutamine, EC 3.4.11.23
   Glycyl-L-glutamine + H2O <=> L-glutamine + Glycine  (cytosol)
   Genes: (WP_001018194.1 or HM26_RS01875) or HM26_RS00290 or HM26_RS06760 or HM26_RS05965 or HM26_RS18180 or HM26_RS12005 or (WP_000133560.1 or HM26_RS07425) or (HM26_RS00535 or HM26_RS12005)

13. Hydrolysis of Glycyl-L-glutamate, EC 3.4.11.23
   Glycyl-L-glutamate + H2O <=> L-glutamate + Glycine  (cytosol)
   Genes: (WP_001018194.1 or HM26_RS01875) or HM26_RS00290 or HM26_RS06760 or HM26_RS05965 or HM26_RS18180 or HM26_RS12005 or (WP_000133560.1 or HM26_RS07425) or (HM26_RS12005 or HM26_RS00535)

14. Hydrolysis of Glycylleucine, EC 3.4.11.2
   Glycylleucine + H2O <=> Glycine + L-leucine  (cytosol)
   Genes: (HM26_RS01875 or WP_001018194.1) or HM26_RS00290 or HM26_RS06760 or HM26_RS05965 or HM26_RS18180 or HM26_RS12005 or (WP_000133560.1 or HM26_RS07425) or (HM26_RS12005 or HM26_RS00535)

15. Hydrolysis of Glycylphenylalanine, EC 3.4.11.2
   Glycylphenylalanine + H2O <=> Glycine + L-phenylalanine  (cytosol)
   Genes: (HM26_RS01875 or WP_001018194.1) or HM26_RS00290 or HM26_RS06760 or HM26_RS05965 or HM26_RS18180 or HM26_RS12005 or (WP_000133560.1 or HM26_RS07425) or (HM26_RS00535 or HM26_RS12005)

16. Hydrolysis of Prolylglycine, EC 3.4.13.18
   Glycylproline + H2O <=> Glycine + L-proline  (cytosol)
   Genes: (WP_001018194.1 or HM26_RS01875) or HM26_RS00290 or HM26_RS06760 or HM26_RS05965 or HM26_RS18180 or HM26_RS12005 or (WP_000133560.1 or HM26_RS07425) or (HM26_RS12005 or HM26_RS00535)

17. Hydrolysis of Glycyl-L-tyrosine, EC 3.4.11.23
   Glycyl-L-tyrosine + H2O <=> Glycine + L-tyrosine  (cytosol)
   Genes: (WP_001018194.1 or HM26_RS01875) or HM26_RS00290 or HM26_RS06760 or HM26_RS05965 or HM26_RS18180 or HM26_RS12005 or (HM26_RS07425 or WP_000133560.1) or (HM26_RS00535 or HM26_RS12005)

18. Gly-Cys aminopeptidase
   Gly-Cys + H2O => L-cysteine + Glycine  (cytosol)
   Genes: (HM26_RS01875 or WP_001018194.1) or HM26_RS00290 or HM26_RS06760 or HM26_RS05965 or HM26_RS18180 or HM26_RS12005 or (HM26_RS07425 or WP_000133560.1) or (HM26_RS00535 or HM26_RS12005)

Genes: HM26_RS01875, WP_001018194.1, HM26_RS00290, HM26_RS06760, HM26_RS05965, HM26_RS18180, HM26_RS12005, WP_000133560.1, HM26_RS07425, HM26_RS00535